One subsystem of Path2Models BMID000000142430, a genome-scale metabolic model of Helicobacter pylori OK310: 2 reactions and 1 gene.
The model assigns no subsystems; reactions are grouped by the KEGG pathway of their KEGG reaction, so a group may be only a fragment of its pathway. Arrows are two-way because the pipeline did not curate directions.

1. L-Phenylalanine:2-oxoglutarate aminotransferase, EC 2.6.1.1, 2.6.1.24, 2.6.1.42, 2.6.1.5, 2.6.1.57, 2.6.1.58, 2.6.1.60, 2.6.1.7, 2.6.1.9
   2-oxoglutarate + L-phenylalanine <-> keto-phenylpyruvate + L-glutamate  (intracellular)
   Genes: HPOK310_0664

2. L-phenylalanine:pyruvate aminotransferase, EC 2.6.1.58
   pyruvate + L-phenylalanine <-> keto-phenylpyruvate + L-alanine zwitterion  (intracellular)
   Genes: HPOK310_0664

Subsystem: Tropane, piperidine and pyridine alkaloid biosynthesis